EMBL GEMs Paraclostridium bifermentans ATCC 638: Wood Ljungadhl Pathway
Organism: Paraclostridium bifermentans ATCC 638
4 reactions and 12 genes.
The model file names no subsystems; reactions are grouped by the subsystem or pathway that their identifiers have in BiGG, VMH, KEGG or MetaCyc, so a group may be only a fragment of its pathway.

- CO2 + CoA + H+ + Ferredoxin (reduced form 4:2) + Methylcorrinoid iron sulfur protein → Acetyl-CoA + H2O + Ferredoxin (oxidized form 4:2) + Corrinoid Iron sulfur protein in the cytosol. CODH/Acetyl-CoA synthase (Wood-Ljundahl), encoded by KXZ80_RS13955 and cooS and KXZ80_RS13920 and acsD and acsC and acsB and acsV and KXZ80_RS04190.
- 5-Methyltetrahydrofolate + Corrinoid Iron sulfur protein ⇌ 5,6,7,8-Tetrahydrofolate + Methylcorrinoid iron sulfur protein in the cytosol. Methyltetrahydrofolate:corrinoid/iron-sulfur protein methyltransferase (MeTr), encoded by acsE.
- H+ + 5,10-Methylenetetrahydrofolate + 2 NADH + Ferredoxin (oxidized form 4:2) ⇌ 5-Methyltetrahydrofolate + 2 NAD+ + Ferredoxin (reduced form 4:2) in the cytosol. 5,10-methylenetetrahydrofolate reductase (Ferredoxin) Electron bifurcating, encoded by KXZ80_RS13935 and KXZ80_RS13930.
- CO2 + H+ + Ferredoxin (reduced form 4:2) → Formate + Ferredoxin (oxidized form 4:2) in the cytosol. Formate Dehydrogenase(Ferredoxin dependent), encoded by fdhF.